Exchange and demand reactions in an organism or community that the file does not name
Subsystem of E. coli iJR904 (bioasp/meneco-pp), a genome-scale metabolic model of an organism or community that the file does not name. It holds 3 reactions.

Boundary reactions, extraorganism, both ways: glc-D; D-Glyceraldehyde; Maltopentaose.